Pathway: Carbon metabolism - Gossypium arboreum (tree cotton)
KEGG pathway gab01200
Organism: Gossypium arboreum (tree cotton) (Eukaryotes > Plants > Eudicots > Mallow family)
The steps and any description are KEGG's general ones. This genome's genes are matched to them by orthology.
Class: Pathway map

## Reductive pentose phosphate cycle (Calvin cycle) (module M00165, complete in this genome)
1. CO2 + D-Ribulose 1,5-bisphosphate => 3-Phospho-D-glycerate. D-Ribulose 1,5-bisphosphate + CO2 + H2O <=> 2 3-Phospho-D-glycerate (R00024, EC 4.1.1.39). Catalysed by ribulose-bisphosphate carboxylase large chain: 108462062, rbcL (11540297); ribulose-bisphosphate carboxylase small chain: 108453366, 108471042, 108471228, 108481960.
2. 3-Phospho-D-glycerate <=> 3-Phospho-D-glyceroyl phosphate. ATP + 3-Phospho-D-glycerate <=> ADP + 3-Phospho-D-glyceroyl phosphate (R01512, EC 2.7.2.3). Catalysed by phosphoglycerate kinase: 108450419, 108467085, 108467103.
3. 3-Phospho-D-glyceroyl phosphate <=> D-Glyceraldehyde 3-phosphate. D-Glyceraldehyde 3-phosphate + Orthophosphate + NAD+ <=> 3-Phospho-D-glyceroyl phosphate + NADH + H+ (R01061, EC 1.2.1.12). Catalysed by glyceraldehyde 3-phosphate dehydrogenase (phosphorylating): 108453754, 108456798, 108460495, 108461597, 108463768, 108464383, 108474213, 108476285, 108479997. Alternatively: D-Glyceraldehyde 3-phosphate + Orthophosphate + NADP+ <=> 3-Phospho-D-glyceroyl phosphate + NADPH + H+ (R01063, EC 1.2.1.13). Catalysed by glyceraldehyde-3-phosphate dehydrogenase (NADP+) (phosphorylating): 108450694, 108468831, 108480988, 108489241.
4. D-Glyceraldehyde 3-phosphate <=> Glycerone phosphate (R01015, EC 5.3.1.1). Catalysed by triosephosphate isomerase (TIM): 108449994, 108457660, 108461390, 108466922, 108469060, 108483046.
5. D-Glyceraldehyde 3-phosphate + Glycerone phosphate <=> D-Fructose 1,6-bisphosphate. D-Fructose 1,6-bisphosphate <=> Glycerone phosphate + D-Glyceraldehyde 3-phosphate (R01068, EC 4.1.2.13). Catalysed by fructose-bisphosphate aldolase, class I: 108453493, 108453781, 108460443, 108461375, 108463075, 108464159, 108466722, 108479225.
6. D-Fructose 1,6-bisphosphate => D-Fructose 6-phosphate. D-Fructose 1,6-bisphosphate + H2O <=> D-Fructose 6-phosphate + Orthophosphate (R00762, EC 3.1.3.11). Catalysed by fructose-1,6-bisphosphatase I: 108459075, 108460779, 108461510, 108471229, 108479315, 108487126.
7. D-Fructose 6-phosphate + D-Glyceraldehyde 3-phosphate <=> D-Erythrose 4-phosphate + D-Xylulose 5-phosphate (R01067, EC 2.2.1.1). Catalysed by transketolase: 108450802, 108460516, 108460654.
8. D-Erythrose 4-phosphate + Glycerone phosphate => Sedoheptulose 1,7-bisphosphate. Sedoheptulose 1,7-bisphosphate <=> Glycerone phosphate + D-Erythrose 4-phosphate (R01829, EC 4.1.2.13). Catalysed by fructose-bisphosphate aldolase, class I: 108453493, 108453781, 108460443, 108461375, 108463075, 108464159, 108466722, 108479225.
9. From the product of step 7: D-Erythrose 4-phosphate + D-Fructose 6-phosphate <=> Sedoheptulose 7-phosphate + D-Glyceraldehyde 3-phosphate. Sedoheptulose 7-phosphate + D-Glyceraldehyde 3-phosphate <=> D-Erythrose 4-phosphate + D-Fructose 6-phosphate (R08575, EC 2.2.1.2). Catalysed by transaldolase: 108454373, 108460687, 108482913.
10. From the product of step 8: Sedoheptulose 1,7-bisphosphate => Sedoheptulose 7-phosphate. Sedoheptulose 1,7-bisphosphate + H2O <=> Sedoheptulose 7-phosphate + Orthophosphate (R01845, EC 3.1.3.37). Catalysed by sedoheptulose-bisphosphatase: 108452894.
11. Sedoheptulose 7-phosphate + D-Glyceraldehyde 3-phosphate <=> D-Ribose 5-phosphate + D-Xylulose 5-phosphate (R01641, EC 2.2.1.1). Catalysed by transketolase: 108450802, 108460516, 108460654.
12. D-Ribose 5-phosphate <=> D-Ribulose 5-phosphate (R01056, EC 5.3.1.6). Catalysed by ribose 5-phosphate isomerase A: 108463953, 108469986, 108473884, 108474820, 108477146, 108484044.
13. From the product of step 11: D-Xylulose 5-phosphate <=> D-Ribulose 5-phosphate. D-Ribulose 5-phosphate <=> D-Xylulose 5-phosphate (R01529, EC 5.1.3.1). Catalysed by ribulose-phosphate 3-epimerase: 108468782, 108479667, 108486705.
14. D-Ribulose 5-phosphate => D-Ribulose 1,5-bisphosphate. ATP + D-Ribulose 5-phosphate <=> ADP + D-Ribulose 1,5-bisphosphate (R01523, EC 2.7.1.19). Catalysed by phosphoribulokinase: 108453447, 108476717.

## Photorespiration (module M00532, complete in this genome)
1. D-Ribulose 1,5-bisphosphate => 2-Phosphoglycolate + 3-Phospho-D-glycerate. D-Ribulose 1,5-bisphosphate + Oxygen <=> 3-Phospho-D-glycerate + 2-Phosphoglycolate (R03140, EC 4.1.1.39). Catalysed by ribulose-bisphosphate carboxylase large chain: 108462062, rbcL; ribulose-bisphosphate carboxylase small chain: 108453366, 108471042, 108471228, 108481960.
2. 2-Phosphoglycolate => Glycolate. 2-Phosphoglycolate + H2O <=> Glycolate + Orthophosphate (R01334, EC 3.1.3.18). Catalysed by phosphoglycolate phosphatase: 108460394, 108480177.
3. Glycolate + Oxygen <=> Glyoxylate + Hydrogen peroxide (R00475, EC 1.1.3.15). Catalysed by (S)-2-hydroxy-acid oxidase: 108449922, 108454170, 108470695, 108473472, 108474198, 108480566, 108480699, 108486507.
4. Hydrogen peroxide => Oxygen. 2 Hydrogen peroxide <=> Oxygen + 2 H2O (R00009, EC 1.11.1.6). Catalysed by catalase: 108450562, 108452378, 108483079.
5. From the product of step 3: Glyoxylate + L-Glutamate => 2-Oxoglutarate + Glycine. Glycine + 2-Oxoglutarate <=> Glyoxylate + L-Glutamate (R00372, EC 2.6.1.4, 2.6.1.44). Catalysed by alanine-glyoxylate transaminase / (R)-3-amino-2-methylpropionate-pyruvate transaminase: 108454044, 108474449, 108488629, 108489650; alanine-glyoxylate transaminase / serine-glyoxylate transaminase / serine-pyruvate transaminase: 108449982, 108450676; glutamate--glyoxylate aminotransferase: 108473496.
* Alternative to step 5: Glyoxylate => Glycine. L-Alanine + Glyoxylate <=> Pyruvate + Glycine (R00369, EC 2.6.1.44). Catalysed by alanine-glyoxylate transaminase / (R)-3-amino-2-methylpropionate-pyruvate transaminase: 108454044, 108474449, 108488629, 108489650; alanine-glyoxylate transaminase / serine-glyoxylate transaminase / serine-pyruvate transaminase: 108449982, 108450676; glutamate--glyoxylate aminotransferase: 108473496.
6. Glycine => L-Serine. 5,10-Methylenetetrahydrofolate + Glycine + H2O <=> Tetrahydrofolate + L-Serine (R00945, EC 2.1.2.1). Catalysed by glycine hydroxymethyltransferase: 108453532, 108456985, 108460652, 108464541, 108474114, 108475949, 108479659, 108486534, 108489305.
7. L-Serine + Glyoxylate <=> Hydroxypyruvate + Glycine (R00588, EC 2.6.1.45). Catalysed by alanine-glyoxylate transaminase / serine-glyoxylate transaminase / serine-pyruvate transaminase: 108449982, 108450676.
8. Hydroxypyruvate => D-Glycerate. D-Glycerate + NAD+ <=> Hydroxypyruvate + NADH + H+ (R01388, EC 1.1.1.29, 1.1.1.81). Catalysed by glycerate dehydrogenase: 108464364; glyoxylate/hydroxypyruvate reductase: 108453317, 108453839, 108461633, 108480625, 108482795. Alternatively: D-Glycerate + NADP+ <=> Hydroxypyruvate + NADPH + H+ (R01392, EC 1.1.1.79, 1.1.1.81). Catalysed by glyoxylate/hydroxypyruvate reductase: 108453317, 108453839, 108461633, 108480625, 108482795; glyoxylate/succinic semialdehyde reductase: 108466784, 108473426, 108473611.
9. D-Glycerate => 3-Phospho-D-glycerate. ATP + D-Glycerate <=> ADP + 3-Phospho-D-glycerate (R01514, EC 2.7.1.31). Catalysed by D-glycerate 3-kinase: 108451786, 108461868.
10. From the product of step 7: Glycine => Ammonia. Glycine + Tetrahydrofolate + NAD+ <=> 5,10-Methylenetetrahydrofolate + Ammonia + CO2 + NADH + H+ (R01221, EC 1.4.1.27). Catalysed by glycine cleavage system P protein (glycine dehydrogenase): 108456146, 108486319; dihydrolipoyl dehydrogenase: 108456762, 108457062, 108476075; glycine cleavage system T protein (aminomethyltransferase): 108453080, 108486533; glycine cleavage system H protein: 108462979, 108476672, 108481779.

## Pentose phosphate pathway (Pentose phosphate cycle) (module M00004, complete in this genome)
1. beta-D-Glucose 6-phosphate => D-Glucono-1,5-lactone 6-phosphate. beta-D-Glucose 6-phosphate + NADP+ <=> D-Glucono-1,5-lactone 6-phosphate + NADPH + H+ (R02736, EC 1.1.1.363, 1.1.1.49). Catalysed by glucose-6-phosphate 1-dehydrogenase: 108454063, 108457256, 108459252, 108470637, 108473976, 108483725, 108489820. Alternatively: beta-D-Glucose 6-phosphate + NAD+ <=> D-Glucono-1,5-lactone 6-phosphate + NADH + H+ (R10907, EC 1.1.1.363). Catalysed by glucose-6-phosphate 1-dehydrogenase: 108454063, 108457256, 108459252, 108470637, 108473976, 108483725, 108489820.
2. D-Glucono-1,5-lactone 6-phosphate => 6-Phospho-D-gluconate. D-Glucono-1,5-lactone 6-phosphate + H2O <=> 6-Phospho-D-gluconate (R02035, EC 3.1.1.31). Catalysed by 6-phosphogluconolactonase: 108457353, 108461203, 108476180, 108485762.
3. 6-Phospho-D-gluconate => D-Ribulose 5-phosphate. 6-Phospho-D-gluconate + NADP+ <=> D-Ribulose 5-phosphate + CO2 + NADPH + H+ (R01528, EC 1.1.1.44). Catalysed by 6-phosphogluconate dehydrogenase: 108453269, 108454870, 108469761. Alternatively: 6-Phospho-D-gluconate + NAD+ <=> D-Ribulose 5-phosphate + CO2 + NADH + H+ (R10221, EC 1.1.1.343). Catalysed by 6-phosphogluconate dehydrogenase: 108453269, 108454870, 108469761.
4. D-Ribulose 5-phosphate <=> D-Xylulose 5-phosphate. Reaction R01529 (108468782, 108479667, 108486705), as in step 13 of module M00165.
5. From the product of step 3: D-Ribulose 5-phosphate <=> D-Ribose 5-phosphate. Reaction R01056 (108463953, 108469986, 108473884, 108474820, 108477146, 108484044), as in step 12 of module M00165.
6. D-Ribose 5-phosphate + D-Xylulose 5-phosphate <=> Sedoheptulose 7-phosphate + D-Glyceraldehyde 3-phosphate. Reaction R01641 (108450802, 108460516, 108460654), as in step 11 of module M00165.
7. Sedoheptulose 7-phosphate + D-Glyceraldehyde 3-phosphate <=> D-Erythrose 4-phosphate + D-Fructose 6-phosphate. Reaction R08575 (108454373, 108460687, 108482913), as in step 9 of module M00165.
8. D-Erythrose 4-phosphate + D-Xylulose 5-phosphate <=> D-Fructose 6-phosphate + D-Glyceraldehyde 3-phosphate. Reaction R01067 (108450802, 108460516, 108460654), as in step 7 of module M00165.
9. D-Fructose 6-phosphate <=> alpha-D-Glucose 6-phosphate. alpha-D-Glucose 6-phosphate <=> D-Fructose 6-phosphate (R13199, EC 5.3.1.9). Catalysed by glucose-6-phosphate isomerase: 108483068, 108486643, 108489870.
10. alpha-D-Glucose 6-phosphate <=> beta-D-Glucose 6-phosphate (R02739, EC 5.3.1.9). Catalysed by glucose-6-phosphate isomerase: 108483068, 108486643, 108489870.

## Glycolysis (Embden-Meyerhof pathway), glucose => pyruvate (module M00001, complete in this genome)
1. alpha-D-Glucose => alpha-D-Glucose 6-phosphate. ATP + alpha-D-Glucose <=> ADP + alpha-D-Glucose 6-phosphate (R01786, EC 2.7.1.1). Catalysed by hexokinase: 108452478, 108454357, 108458241, 108463991, 108479049, 108486157, 108488784, 108489843.
2. alpha-D-Glucose 6-phosphate <=> D-Fructose 6-phosphate. Reaction R13199 (108483068, 108486643, 108489870), as in step 9 of module M00004.
3. D-Fructose 6-phosphate => D-Fructose 1,6-bisphosphate. ATP + D-Fructose 6-phosphate <=> ADP + D-Fructose 1,6-bisphosphate (R00756, EC 2.7.1.11). Catalysed by 6-phosphofructokinase 1: 108453724, 108459956, 108461379, 108462462, 108466449, 108485440, 108486422, 108486656.
4. D-Fructose 1,6-bisphosphate <=> Glycerone phosphate + D-Glyceraldehyde 3-phosphate. Reaction R01068 (108453493, 108453781, 108460443, 108461375, 108463075, 108464159, 108466722, 108479225), as in step 5 of module M00165.
5. Glycerone phosphate <=> D-Glyceraldehyde 3-phosphate. Reaction R01015 (108449994, 108457660, 108461390, 108466922, 108469060, 108483046), as in step 4 of module M00165.
6. D-Glyceraldehyde 3-phosphate <=> 3-Phospho-D-glyceroyl phosphate. Reaction R01061 (108453754, 108456798, 108460495, 108461597, 108463768, 108464383, 108474213, 108476285, 108479997), as in step 3 of module M00165. Alternatively: Reaction R01063 (108450694, 108468831, 108480988, 108489241), as in step 3 of module M00165.
7. 3-Phospho-D-glyceroyl phosphate <=> 3-Phospho-D-glycerate. Reaction R01512 (108450419, 108467085, 108467103), as in step 2 of module M00165.
8. 3-Phospho-D-glycerate <=> 2-Phospho-D-glycerate. 2-Phospho-D-glycerate <=> 3-Phospho-D-glycerate (R01518, EC 5.4.2.11, 5.4.2.12). Catalysed by 2,3-bisphosphoglycerate-dependent phosphoglycerate mutase: 108469931, 108483979; 2,3-bisphosphoglycerate-independent phosphoglycerate mutase: 108463902, 108476273, 108488716; 2,3-bisphosphoglycerate-dependent phosphoglycerate mutase: 108472447.
9. 2-Phospho-D-glycerate <=> Phosphoenolpyruvate. 2-Phospho-D-glycerate <=> Phosphoenolpyruvate + H2O (R00658, EC 4.2.1.11). Catalysed by enolase 1/2/3: 108449952, 108454026, 108459500, 108467171, 108473985, 108484057.
10. Phosphoenolpyruvate => Pyruvate. ATP + Pyruvate <=> ADP + Phosphoenolpyruvate (R00200, EC 2.7.1.40). Catalysed by pyruvate kinase: 108450079, 108452889, 108453232, 108454492, 108461653, 108464503, 108467225, 108467275, 108467328, 108468526, 108476035, 108479614, 108479706, 108483291, 108483486, 108486893, 108489203.

## Citrate cycle (TCA cycle, Krebs cycle) (module M00009, complete in this genome)
1. Acetyl-CoA + Oxaloacetate <=> Citrate. Citrate + CoA <=> Acetyl-CoA + H2O + Oxaloacetate (R00351, EC 2.3.3.1). Catalysed by citrate synthase: 108453498, 108471646.
2. Citrate => Isocitrate. Citrate <=> cis-Aconitate + H2O (R01325, EC 4.2.1.3). Catalysed by aconitate hydratase: 108453061, 108453591, 108456604, 108479334, 108479341. Then: Isocitrate <=> cis-Aconitate + H2O (R01900, EC 4.2.1.3). Catalysed by aconitate hydratase: 108453061, 108453591, 108456604, 108479334, 108479341. Alternatively: Citrate <=> Isocitrate (R01324, EC 4.2.1.3). Catalysed by aconitate hydratase: 108453061, 108453591, 108456604, 108479334, 108479341.
3. Isocitrate => 2-Oxoglutarate. Isocitrate + NADP+ <=> Oxalosuccinate + NADPH + H+ (R01899, EC 1.1.1.42). Catalysed by isocitrate dehydrogenase: 108454073, 108464309, 108466014, 108487334. Then: Oxalosuccinate <=> 2-Oxoglutarate + CO2 (R00268, EC 1.1.1.42). Catalysed by isocitrate dehydrogenase: 108454073, 108464309, 108466014, 108487334. Alternatively: Isocitrate + NADP+ <=> 2-Oxoglutarate + CO2 + NADPH + H+ (R00267, EC 1.1.1.42). Catalysed by isocitrate dehydrogenase: 108454073, 108464309, 108466014, 108487334. Alternatively: Isocitrate + NAD+ <=> 2-Oxoglutarate + CO2 + NADH + H+ (R00709, EC 1.1.1.41). Catalysed by isocitrate dehydrogenase (NAD+): 108453036, 108457706, 108478181, 108478319.
4. 2-Oxoglutarate + Enzyme N6-(lipoyl)lysine => [Dihydrolipoyllysine-residue succinyltransferase] S-succinyldihydrolipoyllysine. 2-Oxoglutarate + Thiamin diphosphate <=> 3-Carboxy-1-hydroxypropyl-ThPP + CO2 (R00621, EC 1.2.4.2). Catalysed by 2-oxoglutarate dehydrogenase E1 component: 108460196, 108460198, 108463589. Then: 3-Carboxy-1-hydroxypropyl-ThPP + Enzyme N6-(lipoyl)lysine <=> [Dihydrolipoyllysine-residue succinyltransferase] S-succinyldihydrolipoyllysine + Thiamin diphosphate (R03316, EC 1.2.4.2). Catalysed by 2-oxoglutarate dehydrogenase E1 component: 108460196, 108460198, 108463589. Alternatively: 2-Oxoglutarate + Enzyme N6-(lipoyl)lysine <=> [Dihydrolipoyllysine-residue succinyltransferase] S-succinyldihydrolipoyllysine + CO2 (R01700, EC 1.2.4.2). Catalysed by 2-oxoglutarate dehydrogenase E1 component: 108460196, 108460198, 108463589.
5. [Dihydrolipoyllysine-residue succinyltransferase] S-succinyldihydrolipoyllysine => Succinyl-CoA + Enzyme N6-(dihydrolipoyl)lysine. Succinyl-CoA + Enzyme N6-(dihydrolipoyl)lysine <=> CoA + [Dihydrolipoyllysine-residue succinyltransferase] S-succinyldihydrolipoyllysine (R02570, EC 2.3.1.61). Catalysed by 2-oxoglutarate dehydrogenase E2 component (dihydrolipoamide succinyltransferase): 108449923, 108470317, 108484046.
6. Enzyme N6-(dihydrolipoyl)lysine => Enzyme N6-(lipoyl)lysine. Enzyme N6-(dihydrolipoyl)lysine + NAD+ <=> Enzyme N6-(lipoyl)lysine + NADH + H+ (R07618, EC 1.8.1.4). Catalysed by dihydrolipoyl dehydrogenase: 108456762, 108457062, 108476075.
7. Succinyl-CoA <=> Succinate. GTP + Succinate + CoA <=> GDP + Orthophosphate + Succinyl-CoA (R00432, EC 6.2.1.4). Catalysed by succinyl-CoA synthetase alpha subunit: 108461431, 108476383; succinyl-CoA synthetase beta subunit: 108451229, 108475413. Alternatively: ITP + Succinate + CoA <=> IDP + Orthophosphate + Succinyl-CoA (R00727, EC 6.2.1.4). Catalysed by succinyl-CoA synthetase alpha subunit: 108461431, 108476383; succinyl-CoA synthetase beta subunit: 108451229, 108475413.
8. Succinate <=> Fumarate. Quinone + Succinate <=> Hydroquinone + Fumarate (R02164, EC 1.3.5.1). Catalysed by succinate dehydrogenase (ubiquinone) flavoprotein subunit: 108474320, 108479251; succinate dehydrogenase (ubiquinone) iron-sulfur subunit: 108453042, 108458328, 108478243; succinate dehydrogenase (ubiquinone) cytochrome b560 subunit: 108458623, sdh3 (33134349); succinate dehydrogenase (ubiquinone) subunit 4: sdh4 (33134361).
9. Fumarate <=> (S)-Malate. (S)-Malate <=> Fumarate + H2O (R01082, EC 4.2.1.2). Catalysed by fumarate hydratase, class II: 108460437, 108465790.
10. (S)-Malate <=> Oxaloacetate. (S)-Malate + NAD+ <=> Oxaloacetate + NADH + H+ (R00342, EC 1.1.1.37). Catalysed by malate dehydrogenase: 108456316, 108476189, 108480091, 108482748; malate dehydrogenase: 108453250, 108453642, 108458189, 108467047, 108469458, 108480222, 108483397.

## C4-dicarboxylic acid cycle, NAD - malic enzyme type (module M00171, complete in this genome)
1. Phosphoenolpyruvate => Oxaloacetate. Orthophosphate + Oxaloacetate <=> H2O + Phosphoenolpyruvate + CO2 (R00345, EC 4.1.1.31). Catalysed by phosphoenolpyruvate carboxylase: 108456860, 108464465, 108469879, 108478774, 108479688, 108483247.
2. Oxaloacetate <=> L-Aspartate. L-Aspartate + 2-Oxoglutarate <=> Oxaloacetate + L-Glutamate (R00355, EC 2.6.1.1). Catalysed by aspartate aminotransferase, cytoplasmic: 108450294, 108452303, 108486696; aspartate aminotransferase, mitochondrial: 108456935, 108488684.
3. L-Aspartate <=> Oxaloacetate. Reaction R00355 (108450294, 108452303, 108486696, 108456935, 108488684), as in step 2 of module M00171.
4. Oxaloacetate <=> (S)-Malate. Reaction R00342 (108456316, 108476189, 108480091, 108482748, 108453250, 108453642, 108458189, 108467047, 108469458, 108480222, 108483397), as in step 10 of module M00009.
5. (S)-Malate <=> Pyruvate. (S)-Malate + NAD+ <=> Pyruvate + CO2 + NADH + H+ (R00214, EC 1.1.1.39). Catalysed by malate dehydrogenase (decarboxylating): 108460249, 108473639, 108489905.
6. Pyruvate <=> L-Alanine. L-Alanine + 2-Oxoglutarate <=> Pyruvate + L-Glutamate (R00258, EC 2.6.1.2). Catalysed by alanine transaminase: 108453463, 108487306; glutamate--glyoxylate aminotransferase: 108473496.
7. L-Alanine <=> Pyruvate. Reaction R00258 (108453463, 108487306, 108473496), as in step 6 of module M00171.
8. Pyruvate => Phosphoenolpyruvate. ATP + Pyruvate + Orthophosphate <=> AMP + Phosphoenolpyruvate + Diphosphate (R00206, EC 2.7.9.1). Catalysed by pyruvate, orthophosphate dikinase: 108460134.

## Glyoxylate cycle (module M00012, complete in this genome)
1. Acetyl-CoA + Oxaloacetate <=> Citrate. Reaction R00351 (108453498, 108471646), as in step 1 of module M00009.
2. Citrate => cis-Aconitate. Reaction R01325 (108453061, 108453591, 108456604, 108479334, 108479341), as in step 2 of module M00009.
3. cis-Aconitate => Isocitrate. Reaction R01900 (108453061, 108453591, 108456604, 108479334, 108479341), as in step 2 of module M00009.
4. Isocitrate => Glyoxylate. Isocitrate <=> Succinate + Glyoxylate (R00479, EC 4.1.3.1). Catalysed by isocitrate/methylisocitrate lyase: 108463989, 108476266.
5. Acetyl-CoA + Glyoxylate <=> (S)-Malate. (S)-Malate + CoA <=> Acetyl-CoA + H2O + Glyoxylate (R00472, EC 2.3.3.9). Catalysed by malate synthase: 108451628.
6. (S)-Malate <=> Oxaloacetate. Reaction R00342 (108456316, 108476189, 108480091, 108482748, 108453250, 108453642, 108458189, 108467047, 108469458, 108480222, 108483397), as in step 10 of module M00009.

## C4-dicarboxylic acid cycle, NADP - malic enzyme type (module M00172, complete in this genome)
1. Phosphoenolpyruvate => Oxaloacetate. Reaction R00345 (108456860, 108464465, 108469879, 108478774, 108479688, 108483247), as in step 1 of module M00171.
2. Oxaloacetate <=> (S)-Malate. (S)-Malate + NADP+ <=> Oxaloacetate + NADPH + H+ (R00343, EC 1.1.1.82). Catalysed by malate dehydrogenase (NADP+): 108457850.
3. (S)-Malate <=> Pyruvate + CO2. (S)-Malate + NADP+ <=> Pyruvate + CO2 + NADPH + H+ (R00216, EC 1.1.1.40). Catalysed by malate dehydrogenase (oxaloacetate-decarboxylating)(NADP+): 108452843, 108467294, 108480854, 108482393, 108483920, 108489518.
4. Pyruvate => Phosphoenolpyruvate. Reaction R00206 (108460134), as in step 8 of module M00171.

## Glycine cleavage system (module M00621, complete in this genome)
1. Glycine + Lipoylprotein <=> [Protein]-S8-aminomethyldihydrolipoyllysine + CO2 (R03425, EC 1.4.4.2). Catalysed by glycine cleavage system P protein (glycine dehydrogenase): 108456146, 108486319.
2. [Protein]-S8-aminomethyldihydrolipoyllysine + Tetrahydrofolate <=> Dihydrolipoylprotein + 5,10-Methylenetetrahydrofolate + Ammonia (R04125, EC 2.1.2.10). Catalysed by glycine cleavage system T protein (aminomethyltransferase): 108453080, 108486533.
3. Dihydrolipoylprotein => Lipoylprotein. Dihydrolipoylprotein + NAD+ <=> Lipoylprotein + NADH + H+ (R03815, EC 1.8.1.4). Catalysed by dihydrolipoyl dehydrogenase: 108456762, 108457062, 108476075.
4. From the substrate of step 2: Glycine + Tetrahydrofolate => Ammonia + 5,10-Methylenetetrahydrofolate. Reaction R01221 (108456146, 108486319, 108456762, 108457062, 108476075, 108453080, 108486533, 108462979, 108476672, 108481779), as in step 10 of module M00532.

## Serine biosynthesis, glycerate-3P => serine (module M00020, complete in this genome)
1. 3-Phospho-D-glycerate => 3-Phosphonooxypyruvate. 3-Phospho-D-glycerate + NAD+ <=> 3-Phosphonooxypyruvate + NADH + H+ (R01513, EC 1.1.1.95). Catalysed by D-3-phosphoglycerate dehydrogenase / 2-oxoglutarate reductase: 108460062, 108479886, 108484569, 108486367.
2. 3-Phosphonooxypyruvate => O-Phospho-L-serine. O-Phospho-L-serine + 2-Oxoglutarate <=> 3-Phosphonooxypyruvate + L-Glutamate (R04173, EC 2.6.1.52). Catalysed by phosphoserine aminotransferase: 108466999.
3. O-Phospho-L-serine => L-Serine. O-Phospho-L-serine + H2O <=> L-Serine + Orthophosphate (R00582, EC 3.1.3.3). Catalysed by phosphoserine phosphatase: 108458223, 108478541, 108484030.

## Cysteine biosynthesis, serine => cysteine (module M00021, complete in this genome)
1. L-Serine => O-Acetyl-L-serine. L-Serine + Acetyl-CoA <=> O-Acetyl-L-serine + CoA (R00586, EC 2.3.1.30). Catalysed by serine O-acetyltransferase: 108461842, 108463761, 108483085, 108483295.
2. O-Acetyl-L-serine + Hydrogen sulfide => L-Cysteine. O-Acetyl-L-serine + Hydrogen sulfide <=> L-Cysteine + Acetate (R00897, EC 2.5.1.47). Catalysed by cysteine synthase: 108453999, 108456754, 108461273, 108463981, 108464016, 108470187, 108489559; L-3-cyanoalanine synthase/ cysteine synthase: 108473707, 108473708.

## Malonate semialdehyde pathway, propanoyl-CoA => acetyl-CoA (module M00013, partly present)
1. Propanoyl-CoA => Propenoyl-CoA. Propanoyl-CoA + Oxygen <=> Propenoyl-CoA + Hydrogen peroxide (R12356, EC 1.3.3.6). Catalysed by acyl-CoA oxidase: 108453277, 108454439, 108461389, 108463573, 108464419, 108467094, 108479405, 108479479, 108482474, 108483414, 108488450.
2. Propenoyl-CoA => 3-Hydroxypropionyl-CoA. Reaction R03045. No gene is listed for this step.
3. 3-Hydroxypropionyl-CoA => 3-Hydroxypropanoate. 3-Hydroxypropanoate + CoA <=> 3-Hydroxypropionyl-CoA + H2O (R03158, EC 3.1.2.4). Catalysed by 3-hydroxyisobutyryl-CoA hydrolase: 108459471, 108460236, 108460462, 108464036, 108468910, 108470419, 108470628.
4. 3-Hydroxypropanoate => 3-Oxopropanoate. 3-Hydroxypropanoate + NAD+ <=> 3-Oxopropanoate + NADH + H+ (R01608, EC 1.1.1.59). Catalysed by 3-hydroxyisobutyrate/3-hydroxypropionate dehydrogenase: 108465045.
5. 3-Oxopropanoate => Acetyl-CoA. 3-Oxopropanoate + CoA + NAD+ <=> Acetyl-CoA + CO2 + NADH + H+ (R00705, EC 1.2.1.18, 1.2.1.27). Catalysed by malonate-semialdehyde dehydrogenase (acetylating) / methylmalonate-semialdehyde dehydrogenase: 108460591, 108476235, 108476342. Alternatively: 3-Oxopropanoate + CoA + NADP+ <=> Acetyl-CoA + CO2 + NADPH + H+ (R00706, EC 1.2.1.18). Catalysed by malonate-semialdehyde dehydrogenase (acetylating) / methylmalonate-semialdehyde dehydrogenase: 108460591, 108476235, 108476342.

## Further reactions
* Acetyl-CoA => Malonyl-CoA. ATP + Acetyl-CoA + HCO3- <=> ADP + Orthophosphate + Malonyl-CoA (R00742, EC 6.4.1.2). Catalysed by acetyl-CoA carboxylase, biotin carboxylase subunit: 108456751, 108483072; acetyl-CoA carboxylase carboxyl transferase subunit alpha: 108460346, 108464271, 108465353; acetyl-CoA carboxylase carboxyl transferase subunit beta: accD (11540227), 128288587; acetyl-CoA carboxylase biotin carboxyl carrier protein: 108456727, 108458176, 108464022, 108465615, 108486556.
* Succinate semialdehyde <=> 4-Hydroxybutanoic acid. 4-Hydroxybutanoic acid + NADP+ <=> Succinate semialdehyde + H+ + NADPH (R09281, EC 1.1.1.-). Catalysed by glyoxylate/succinic semialdehyde reductase: 108466784, 108473426, 108473611.
* Acetoacetyl-CoA <=> Acetyl-CoA. 2 Acetyl-CoA <=> CoA + Acetoacetyl-CoA (R00238, EC 2.3.1.9). Catalysed by acetyl-CoA C-acetyltransferase: 108474110, 108483761.
* Acetate => Acetyl-CoA. ATP + Acetate + CoA <=> AMP + Diphosphate + Acetyl-CoA (R00235, EC 6.2.1.1). Catalysed by acetyl-CoA synthetase: 108457683, 108486620; acetate/butyrate---CoA ligase: 108454854, 108474880, 108475844, 108489391.
* Formate + Tetrahydrofolate => 10-Formyltetrahydrofolate. Tetrahydrofolate + Formate + ATP <=> ADP + Orthophosphate + 10-Formyltetrahydrofolate (R00943, EC 6.3.4.3). Catalysed by formate--tetrahydrofolate ligase: 108460472.
* 5,10-Methylenetetrahydrofolate => 5-Methyltetrahydrofolate. 5-Methyltetrahydrofolate + NAD+ <=> 5,10-Methylenetetrahydrofolate + NADH + H+ (R07168, EC 1.5.1.54). Catalysed by methylenetetrahydrofolate reductase (NADH): 108457212, 108489477.
* Oxaloacetate => Phosphoenolpyruvate. ATP + Oxaloacetate <=> ADP + Phosphoenolpyruvate + CO2 (R00341, EC 4.1.1.49). Catalysed by phosphoenolpyruvate carboxykinase (ATP): 108466979, 108472905, 108477269.
* D-Ribose 5-phosphate <=> 5-Phospho-alpha-D-ribose 1-diphosphate. ATP + D-Ribose 5-phosphate <=> AMP + 5-Phospho-alpha-D-ribose 1-diphosphate (R01049, EC 2.7.6.1). Catalysed by ribose-phosphate pyrophosphokinase: 108457647, 108467994, 108475060, 108475144, 108477167.
* 2-Oxoglutarate <=> L-Glutamate. L-Glutamate + NADP+ + H2O <=> 2-Oxoglutarate + Ammonia + NADPH + H+ (R00248, EC 1.4.1.3). Catalysed by glutamate dehydrogenase (NAD(P)+): 108467461, 108476511, 108476560, 108478458, 108480509.
* Pyruvate => Acetyl-CoA. Pyruvate + CoA + NAD+ <=> Acetyl-CoA + CO2 + NADH + H+ (R00209, EC 1.2.1.104). Catalysed by pyruvate dehydrogenase E1 component subunit alpha: 108450833, 108465950, 108473992, 108476074, 108478101, 108479372; pyruvate dehydrogenase E1 component subunit beta: 108453731, 108457902, 108479742, 108480268, 108486710, 108486733; dihydrolipoyl dehydrogenase: 108456762, 108457062, 108476075; pyruvate dehydrogenase E2 component (dihydrolipoyllysine-residue acetyltransferase): 108453149, 108457806, 108463860, 108479664, 108489353.
* Butanoyl-CoA => Crotonoyl-CoA. Butanoyl-CoA + FAD <=> FADH2 + Crotonoyl-CoA (R01175, EC 1.3.3.6). Catalysed by acyl-CoA oxidase: 108453277, 108454439, 108461389, 108463573, 108464419, 108467094, 108479405, 108479479, 108482474, 108483414, 108488450.
* (S)-3-Hydroxybutanoyl-CoA <=> Acetoacetyl-CoA. (S)-3-Hydroxybutanoyl-CoA + NADP+ <=> Acetoacetyl-CoA + NADPH + H+ (R01976, EC 1.1.1.157). Catalysed by 3-hydroxybutyryl-CoA dehydrogenase: 108480099.
* D-Glyceraldehyde 3-phosphate => 3-Phospho-D-glycerate. D-Glyceraldehyde 3-phosphate + NADP+ + H2O <=> 3-Phospho-D-glycerate + NADPH + H+ (R01058, EC 1.2.1.9). Catalysed by glyceraldehyde-3-phosphate dehydrogenase (NADP+): 108471193, 108474129, 108484645.
* 2-Oxoglutarate => Succinyl-CoA. 2-Oxoglutarate + CoA + NAD+ <=> Succinyl-CoA + CO2 + NADH + H+ (R08549, EC 1.2.1.105). Catalysed by 2-oxoglutarate dehydrogenase E1 component: 108460196, 108460198, 108463589; dihydrolipoyl dehydrogenase: 108456762, 108457062, 108476075; 2-oxoglutarate dehydrogenase E2 component (dihydrolipoamide succinyltransferase): 108449923, 108470317, 108484046.
* alpha-D-Glucose 6-phosphate <=> beta-D-Fructose 6-phosphate (R02740, EC 5.3.1.9). Catalysed by glucose-6-phosphate isomerase: 108483068, 108486643, 108489870.
* L-Serine => Ammonia + Pyruvate. L-Serine <=> Pyruvate + Ammonia (R00220, EC 4.3.1.19). Catalysed by threonine dehydratase: 108454355, 108460718.
* Formate => CO2. Formate + NAD+ <=> H+ + CO2 + NADH (R00519, EC 1.17.1.9). Catalysed by formate dehydrogenase: 108458079.
* D-Gluconic acid => 6-Phospho-D-gluconate. ATP + D-Gluconic acid <=> ADP + 6-Phospho-D-gluconate (R01737, EC 2.7.1.12). Catalysed by gluconokinase: 108466008.
* Formaldehyde => Formate. S-Formylglutathione + H2O <=> Formate + Glutathione (R00527, EC 3.1.2.12). Catalysed by S-formylglutathione hydrolase: 108460655.
* Formaldehyde => Formate. S-(Hydroxymethyl)glutathione + NAD+ <=> S-Formylglutathione + NADH + H+ (R06983, EC 1.1.1.284). Catalysed by S-(hydroxymethyl)glutathione dehydrogenase / alcohol dehydrogenase: 108456775, 108462286, 108462287, 108463947, 108467182, 108483324, 108485391, 108486524.
* Formamide => Formate + Ammonia. Formamide + H2O <=> Formate + Ammonia (R00524, EC 3.5.1.49). Catalysed by formamidase: 108467579.

## Modules complete in this genome
* Serine biosynthesis, glycerate-3P => serine (M00020)
* Cysteine biosynthesis, serine => cysteine (M00021)
* Citrate cycle, first carbon oxidation, oxaloacetate => 2-oxoglutarate (M00010)
* Citrate cycle, second carbon oxidation, 2-oxoglutarate => oxaloacetate (M00011)
* Glyoxylate cycle (M00012)
* Glycolysis, core module involving three-carbon compounds (M00002)
* Pentose phosphate pathway (Pentose phosphate cycle) (M00004)
* PRPP biosynthesis, ribose-5P => PRPP (M00005)
* Pentose phosphate pathway, oxidative phase, glucose-6P => ribulose-5P (M00006)
* Glycolysis (Embden-Meyerhof pathway), glucose => pyruvate (M00001)
* Pentose phosphate pathway, non-oxidative phase, fructose-6P => ribose-5P (M00007)
* Citrate cycle (TCA cycle, Krebs cycle) (M00009)
* C4-dicarboxylic acid cycle, phosphoenolpyruvate carboxykinase type (M00170)
* C4-dicarboxylic acid cycle, NAD - malic enzyme type (M00171)
* C4-dicarboxylic acid cycle, NADP - malic enzyme type (M00172)
* Glycine cleavage system (M00621)
* Photorespiration (M00532)
* CAM (Crassulacean acid metabolism), dark (M00168)
* Pyruvate oxidation, pyruvate => acetyl-CoA (M00307)
* Reductive pentose phosphate cycle (Calvin cycle) (M00165)
* CAM (Crassulacean acid metabolism), light (M00169)
